N-Oxide Electron Transfer (SMP0464230)

Organism: Alistipes indistinctus YIT 12060
Category: Metabolite Pathway / Metabolic
Propagated by homology from SMP0001903

Summary
The pathway can start in various spots. First step in this case starts with NADH interacting with a menaquinone oxidoreductase resulting in the release of a NADH and a hydrogen Ion, at the same time in the inner membrane a menaquinone interacts with 2 electrons and 2 hydrogen ions thus releasing a menaquinol. This allows for 4 hydrogen ions to be transferred from the cytosol to the periplasmic space. The menaquinol then interacts with a trimethylamine N-oxide reductase resulting in the release of 2 hydrogen ion and 2 electrons. At the same time trimethylamine N-oxide and 3 hydrogen ions interact with the enzyme trimethylamine N-oxide reductase resulting in the release of a trimethylamine and a water molecule, this reaction happening in the periplasmic space. The second set of reactions starts with a hydrogen interacting with a menaquinone oxidoreductase resulting in the release of two electrons being released into the inner membrane which then react with with 2 hydrogen ion and a menaquinone to produce a menaquinol. This menaquinol then reacts with a trimethylamine N-oxide reductase following the same steps as mentioned before. The third set of reactions starts with with formate interacting with a formate dehydrogenase-O resulting in a release of carbon dioxide and a hydrogen ion, this releases 2 electrons that interact with a menaquinone and two hydrogen ions. This releases a menaquinol which then reacts with a trimethylamine N-oxide reductase following the same steps as mentioned before